De Novo Triacylglycerol Biosynthesis TG(21:0/18:0/i-19:0) (SMP0105844, PW106885)

Organism: Rattus norvegicus
Category: Metabolic

Summary
A triglyceride (TG, triacylglycerol, TAG, or triacylglyceride) is an ester derived from glycerol and three fatty acids. Triglycerides are the main constituents of body fat in humans and other animals, as well as vegetable fat. They are also present in the blood to enable the bidirectional transference of adipose fat and blood glucose from the liver, and are a major component of human skin oils (Wikipedia). De novo biosynthesis of triglycerides is also known as the phosphatidic acid pathway, and it is mainly associated with the liver and adipose tissue. All membrane-localized enzymes are coloured dark green in the image. First, dihydroxyacetone phosphate (or glycerone phosphate) from glycolysis is used by the cytosolic enzyme glycerol-3-phosphate dehydrogenase [NAD(+)] to synthesize sn-glycerol 3-phosphate. Second, the mitochondrial outer membrane enzyme glycerol-3-phosphate acyltransferase esterifies an acyl-group to the sn-1 position of sn-glycerol 3-phosphate to form 1-acyl-sn-glycerol 3-phosphate (lysophosphatidic acid or LPA). The next three steps are localized to the endoplasmic reticulum membrane. The enzyme 1-acyl-sn-glycerol-3-phosphate acyltransferase converts LPA into phosphatidic acid (1,2-diacyl-sn-glycerol 3-phosphate) by esterifying an acyl-group to the sn-2 position of the glycerol backbone. Next, magnesium-dependent phosphatidate phosphatase catalyzes the conversion of phosphatidic acid into diacylglycerol. Last, the enzyme diacylglycerol O-acyltransferase synthesizes triacylglycerol from diacylglycerol and a fatty acyl-CoA.

Reactions
1. NADH + Dihydroxyacetone phosphate + Hydrogen Ion => NAD + Glycerol 3-phosphate; enzyme: Glycerol-3-phosphate dehydrogenase [NAD(+)], cytoplasmic (Gpd1l)
2. Heneicosanoyl-CoA + Glycerol 3-phosphate => Coenzyme A + LPA(21:0/0:0); enzyme: Glycerol-3-phosphate acyltransferase 2, mitochondrial (Gpat2)
3. Transport: LPA(21:0/0:0) [Mitochondrial Outer Membrane] => LPA(21:0/0:0) [Endoplasmic Reticulum Membrane]
4. Stearoyl-CoA + LPA(21:0/0:0) => Coenzyme A + PA(21:0/18:0); enzyme: 1-acylglycerol-3-phosphate O-acyltransferase 1
5. Water + PA(21:0/18:0) => DG(21:0/18:0/0:0) + Phosphate; enzyme: Lipin 2
6. DG(21:0/18:0/0:0) + Isononadecanoyl-CoA => Coenzyme A + TG(21:0/18:0/i-19:0); enzyme: Diacylglycerol O-acyltransferase (Dgat1)

Linked pathways
Glycolysis via Dihydroxyacetone phosphate

Proteins
Glycerol-3-phosphate dehydrogenase [NAD(+)] (Gpd1l, D3ZAP9); Glycerol-3-phosphate acyltransferase 2, mitochondrial (Gpat2, D3ZI76); 1-acylglycerol-3-phosphate O-acyltransferase 1; Lipin 2; Diacylglycerol O-acyltransferase 1 (Dgat1, Q9ERM3)

Metabolites
Coenzyme A; DG(21:0/18:0/0:0); Dihydroxyacetone phosphate; Glycerol 3-phosphate; Heneicosanoyl-CoA; Hydrogen Ion; Isononadecanoyl-CoA; LPA(21:0/0:0); NAD; NADH; PA(21:0/18:0); Phosphate; Stearoyl-CoA; TG(21:0/18:0/i-19:0); Water